tarmodel_candida (hongzhonglu/AlphaGEM): Reactions with no subsystem (part 2 of 11)
Organism: an organism or community that the file does not name
1460 reactions and 428 genes.

157. acyl-CoA:sterol acyltransferase (palmitoleoyl-CoA:episterol), ER membrane (r_0131), EC 2.3.1.26
   episterol + palmitoleoyl-CoA(4-) <-> episteryl palmitoleate + CoA  (erm)
   Genes: Q59Z52
   Evidence: PMID 10672016

158. acyl-CoA:sterol acyltransferase (palmitoleoyl-CoA:ergosterol), ER membrane (r_0132), EC 2.3.1.26
   ergosterol + palmitoleoyl-CoA(4-) <-> ergosteryl palmitoleate + CoA  (erm)
   Genes: Q59Z52 or Q59Z52
   Evidence: PMID 10672016

159. acyl-CoA:sterol acyltransferase (palmitoleoyl-CoA:fecosterol), ER membrane (r_0133), EC 2.3.1.26
   fecosterol + palmitoleoyl-CoA(4-) <-> fecosteryl palmitoleate + CoA  (erm)
   Genes: Q59Z52
   Evidence: PMID 10672016

160. acyl-CoA:sterol acyltransferase (palmitoleoyl-CoA:lanosterol), ER membrane (r_0134), EC 2.3.1.26
   lanosterol + palmitoleoyl-CoA(4-) <-> lanosteryl palmitoleate + CoA  (erm)
   Genes: Q59Z52
   Evidence: PMID 10672016

161. acyl-CoA:sterol acyltransferase (palmitoleoyl-CoA:zymosterol), ER membrane (r_0135), EC 2.3.1.26
   zymosterol + palmitoleoyl-CoA(4-) <-> zymosteryl palmitoleate + CoA  (erm)
   Genes: Q59Z52
   Evidence: PMID 10672016

162. fatty-acid--CoA ligase (hexadecenoate), ER membrane (r_2197), EC 6.2.1.3
   ATP + palmitoleate + CoA <-> diphosphate + AMP + palmitoleoyl-CoA(4-)  (erm)
   Genes: A0A1D8PU56 or A0A1D8PU56
   Evidence: PMID 22345606

163. glycerol-3-phosphate acyltransferase (16:1), ER membrane (r_2309), EC 2.3.1.15, 2.3.1.42
   2 H+ + glycerol 3-phosphate + palmitoleoyl-CoA(4-) -> CoA + 1-acyl-sn-glycerol 3-phosphate (16:1)  (erm)
   Genes: Q5A0J6 or Q5A0J6 or A0A1D8PJ38
   Evidence: PMID 22345606
   Note: model.S(1281,1001) curated (PR #222)

164. 1-acyl-sn-glycerol-3-phosphate acyltransferase (1-16:1, 2-16:1), ER membrane (r_2334), EC 2.3.1.23, 2.3.1.51
   palmitoleoyl-CoA(4-) + 1-acyl-sn-glycerol 3-phosphate (16:1) -> CoA + phosphatidate (1-16:1, 2-16:1)  (erm)
   Genes: A0A1D8PHX1
   Evidence: PMID 22345606

165. CDP-diacylglycerol synthase (1-16:1, 2-16:1), ER membrane (r_2433), EC 2.7.7.41
   H+ + CTP + phosphatidate (1-16:1, 2-16:1) <-> CDP-diacylglycerol (1-16:1, 2-16:1) + diphosphate  (erm)
   Genes: A0A1D8PNV9
   Evidence: PMID 22345606

166. PS synthase (1-16:1, 2-16:1), ER membrane (r_2447), EC 2.7.8.8
   CDP-diacylglycerol (1-16:1, 2-16:1) + L-serine -> 2 H+ + CMP + phosphatidyl-L-serine (1-16:1, 2-16:1)  (erm)
   Genes: A0A1D8PF32
   Evidence: PMID 22345606
   Note: model.S(1281,1139) curated (PR #222)

167. PI synthase (1-16:1, 2-16:1), ER membrane (r_2455), EC 2.7.8.11
   CDP-diacylglycerol (1-16:1, 2-16:1) + myo-inositol -> 2 H+ + CMP + 1-phosphatidyl-1D-myo-inositol (1-16:1, 2-16:1)  (erm)
   Genes: Q59RA2
   Evidence: PMID 22345606
   Note: model.S(1281,1147) curated (PR #222)

168. 1-acyl-sn-glycerol-3-phosphate acyltransferase (1-16:1, 2-18:1), ER membrane (r_2335), EC 2.3.1.23, 2.3.1.51
   oleoyl-CoA + 1-acyl-sn-glycerol 3-phosphate (16:1) -> CoA + phosphatidate (1-16:1, 2-18:1)  (erm)
   Genes: Q5AEL8 or A0A1D8PHX1
   Evidence: PMID 22345606

169. CDP-diacylglycerol synthase (1-16:1, 2-18:1), ER membrane (r_2437), EC 2.7.7.41
   H+ + CTP + phosphatidate (1-16:1, 2-18:1) <-> diphosphate + CDP-diacylglycerol (1-16:1, 2-18:1)  (erm)
   Genes: A0A1D8PNV9
   Evidence: PMID 22345606

170. PS synthase (1-16:1, 2-18:1), ER membrane (r_2451), EC 2.7.8.8
   L-serine + CDP-diacylglycerol (1-16:1, 2-18:1) -> 2 H+ + CMP + phosphatidyl-L-serine (1-16:1, 2-18:1)  (erm)
   Genes: A0A1D8PF32
   Evidence: PMID 22345606
   Note: model.S(1281,1143) curated (PR #222)

171. PI synthase (1-16:1, 2-18:1), ER membrane (r_2459), EC 2.7.8.11
   myo-inositol + CDP-diacylglycerol (1-16:1, 2-18:1) -> 2 H+ + CMP + 1-phosphatidyl-1D-myo-inositol (1-16:1, 2-18:1)  (erm)
   Genes: Q59RA2
   Evidence: PMID 22345606
   Note: model.S(1281,1151) curated (PR #222)

172. dihydroxyacetone phosphate acyltransferase (16:1), ER membrane (r_2313), EC 2.3.1.15, 2.3.1.42
   2 H+ + dihydroxyacetone phosphate + palmitoleoyl-CoA(4-) -> CoA + acylglycerone phosphate (16:1)  (erm)
   Genes: Q5A0J6 or Q5A0J6 or A0A1D8PJ38
   Evidence: PMID 22345606
   Note: model.S(1281,1005) curated (PR #222)

173. acyl dhap reductase (16:1), ER membrane (r_2325), EC 1.1.1.101
   H+ + NADPH + acylglycerone phosphate (16:1) -> NADP(+) + 1-acyl-sn-glycerol 3-phosphate (16:1)  (erm)
   Genes: A0A1D8PK06 or A0A1D8PQ42 or A0A1D8PJ12
   Evidence: PMID 22345606

174. 1-acyl-sn-glycerol-3-phosphate acyltransferase (1-16:0, 2-16:1), ER membrane (r_2332), EC 2.3.1.23, 2.3.1.51
   1-acyl-sn-glycerol 3-phosphate (16:0) + palmitoleoyl-CoA(4-) -> CoA + phosphatidate (1-16:0, 2-16:1)  (erm)
   Genes: A0A1D8PHX1
   Evidence: PMID 22345606

175. CDP-diacylglycerol synthase (1-16:0, 2-16:1), ER membrane (r_2432), EC 2.7.7.41
   H+ + CTP + phosphatidate (1-16:0, 2-16:1) <-> diphosphate + CDP-diacylglycerol (1-16:0, 2-16:1)  (erm)
   Genes: A0A1D8PNV9
   Evidence: PMID 22345606

176. PS synthase (1-16:0, 2-16:1), ER membrane (r_2446), EC 2.7.8.8
   L-serine + CDP-diacylglycerol (1-16:0, 2-16:1) -> 2 H+ + CMP + phosphatidyl-L-serine (1-16:0, 2-16:1)  (erm)
   Genes: A0A1D8PF32
   Evidence: PMID 22345606
   Note: model.S(1281,1138) curated (PR #222)

177. PI synthase (1-16:0, 2-16:1), ER membrane (r_2454), EC 2.7.8.11
   myo-inositol + CDP-diacylglycerol (1-16:0, 2-16:1) -> 2 H+ + CMP + 1-phosphatidyl-1D-myo-inositol (1-16:0, 2-16:1)  (erm)
   Genes: Q59RA2
   Evidence: PMID 22345606
   Note: model.S(1281,1146) curated (PR #222)

178. 1-acyl-sn-glycerol-3-phosphate acyltransferase (1-18:0, 2-16:1), ER membrane (r_2336), EC 2.3.1.23, 2.3.1.51
   palmitoleoyl-CoA(4-) + 1-acyl-sn-glycerol 3-phosphate (18:0) -> CoA + phosphatidate (1-18:0, 2-16:1)  (erm)
   Genes: A0A1D8PHX1
   Evidence: PMID 22345606

179. CDP-diacylglycerol synthase (1-18:0, 2-16:1), ER membrane (r_2434), EC 2.7.7.41
   H+ + CTP + phosphatidate (1-18:0, 2-16:1) <-> diphosphate + CDP-diacylglycerol (1-18:0, 2-16:1)  (erm)
   Genes: A0A1D8PNV9
   Evidence: PMID 22345606

180. PS synthase (1-18:0, 2-16:1), ER membrane (r_2448), EC 2.7.8.8
   L-serine + CDP-diacylglycerol (1-18:0, 2-16:1) -> 2 H+ + CMP + phosphatidyl-L-serine (1-18:0, 2-16:1)  (erm)
   Genes: A0A1D8PF32
   Evidence: PMID 22345606
   Note: model.S(1281,1140) curated (PR #222)

181. PI synthase (1-18:0, 2-16:1), ER membrane (r_2456), EC 2.7.8.11
   myo-inositol + CDP-diacylglycerol (1-18:0, 2-16:1) -> 2 H+ + CMP + 1-phosphatidyl-1D-myo-inositol (1-18:0, 2-16:1)  (erm)
   Genes: Q59RA2
   Evidence: PMID 22345606
   Note: model.S(1281,1148) curated (PR #222)

182. lysoPI acyltransferase (1-18:0, 2-16:1), ER membrane (r_2462), EC 2.3.-.-
   sn-2-acyl-1-lysophosphatidylinositol (16:1) + stearoyl-CoA <-> CoA + 1-phosphatidyl-1D-myo-inositol (1-18:0, 2-16:1)  (erm)
   Genes: A0A1D8PPL6
   Evidence: PMID 22345606

183. 1-acyl-sn-glycerol-3-phosphate acyltransferase (1-18:1, 2-16:1), ER membrane (r_2338), EC 2.3.1.23, 2.3.1.51
   palmitoleoyl-CoA(4-) + 1-acyl-sn-glycerol 3-phosphate (18:1) -> CoA + phosphatidate (1-18:1, 2-16:1)  (erm)
   Genes: A0A1D8PHX1
   Evidence: PMID 22345606

184. CDP-diacylglycerol synthase (1-18:1, 2-16:1), ER membrane (r_2435), EC 2.7.7.41
   H+ + CTP + phosphatidate (1-18:1, 2-16:1) <-> diphosphate + CDP-diacylglycerol (1-18:1, 2-16:1)  (erm)
   Genes: A0A1D8PNV9
   Evidence: PMID 22345606

185. PS synthase (1-18:1, 2-16:1), ER membrane (r_2449), EC 2.7.8.8
   L-serine + CDP-diacylglycerol (1-18:1, 2-16:1) -> 2 H+ + CMP + phosphatidyl-L-serine (1-18:1, 2-16:1)  (erm)
   Genes: A0A1D8PF32
   Evidence: PMID 22345606
   Note: model.S(1281,1141) curated (PR #222)

186. PI synthase (1-18:1, 2-16:1), ER membrane (r_2457), EC 2.7.8.11
   myo-inositol + CDP-diacylglycerol (1-18:1, 2-16:1) -> 2 H+ + CMP + 1-phosphatidyl-1D-myo-inositol (1-18:1, 2-16:1)  (erm)
   Genes: Q59RA2
   Evidence: PMID 22345606
   Note: model.S(1281,1149) curated (PR #222)

187. diacylglycerol acyltransferase (1-16:0, 2-16:1, 3-16:1), ER membrane (r_2376), EC 2.3.1.20, 2.3.1.22, 2.3.1.26
   palmitoleoyl-CoA(4-) + diglyceride (1-16:0, 2-16:1) -> CoA + triglyceride (1-16:0, 2-16:1, 3-16:1)  (erm)
   Genes: Q59Z52 or Q59Z52 or Q59SS8
   Evidence: PMID 22345606

188. PE (1-16:0, 2-16:1) diacylglycerol (1-16:0, 2-16:1) acyltransferase, ER membrane (r_2884), EC 2.3.1.158
   phosphatidylethanolamine (1-16:0, 2-16:1) + diglyceride (1-16:0, 2-16:1) <-> triglyceride (1-16:0, 2-16:1, 3-16:1) + 1-acylglycerophosphoethanolamine (16:0)  (erm)
   Genes: A0A1D8PCB0
   Evidence: PMID 22345606

189. PE (1-16:1, 2-16:1) diacylglycerol (1-16:0, 2-16:1) acyltransferase, ER membrane (r_2885), EC 2.3.1.158
   phosphatidylethanolamine (1-16:1, 2-16:1) + diglyceride (1-16:0, 2-16:1) <-> triglyceride (1-16:0, 2-16:1, 3-16:1) + 1-acylglycerophosphoethanolamine (16:1)  (erm)
   Genes: A0A1D8PCB0
   Evidence: PMID 22345606

190. PE (1-18:0, 2-16:1) diacylglycerol (1-16:0, 2-16:1) acyltransferase, ER membrane (r_2886), EC 2.3.1.158
   phosphatidylethanolamine (1-18:0, 2-16:1) + diglyceride (1-16:0, 2-16:1) <-> 1-acylglycerophosphoethanolamine (18:0) + triglyceride (1-16:0, 2-16:1, 3-16:1)  (erm)
   Genes: A0A1D8PCB0
   Evidence: PMID 22345606

191. PE (1-18:0, 2-18:1) diacylglycerol (1-16:0, 2-16:1) acyltransferase, ER membrane (r_2890), EC 2.3.1.158
   phosphatidylethanolamine (1-18:0, 2-18:1) + diglyceride (1-16:0, 2-16:1) <-> 1-acylglycerophosphoethanolamine (18:0) + triglyceride (1-16:0, 2-16:1, 3-18:1)  (erm)
   Genes: A0A1D8PCB0
   Evidence: PMID 22345606

192. PE (1-18:0, 2-16:1) diacylglycerol (1-16:1, 2-16:1) acyltransferase, ER membrane (r_2894), EC 2.3.1.158
   phosphatidylethanolamine (1-18:0, 2-16:1) + diglyceride (1-16:1, 2-16:1) <-> 1-acylglycerophosphoethanolamine (18:0) + triglyceride (1-16:1, 2-16:1, 3-16:1)  (erm)
   Genes: A0A1D8PCB0
   Evidence: PMID 22345606

193. PE (1-18:0, 2-18:1) diacylglycerol (1-16:1, 2-16:1) acyltransferase, ER membrane (r_2898), EC 2.3.1.158
   phosphatidylethanolamine (1-18:0, 2-18:1) + diglyceride (1-16:1, 2-16:1) <-> 1-acylglycerophosphoethanolamine (18:0) + triglyceride (1-16:1, 2-16:1, 3-18:1)  (erm)
   Genes: A0A1D8PCB0
   Evidence: PMID 22345606

194. PE (1-18:0, 2-16:1) diacylglycerol (1-18:0, 2-16:1) acyltransferase, ER membrane (r_2902), EC 2.3.1.158
   phosphatidylethanolamine (1-18:0, 2-16:1) + diglyceride (1-18:0, 2-16:1) <-> 1-acylglycerophosphoethanolamine (18:0) + triglyceride (1-18:0, 2-16:1, 3-16:1)  (erm)
   Genes: A0A1D8PCB0
   Evidence: PMID 22345606

195. PE (1-18:0, 2-18:1) diacylglycerol (1-18:0, 2-16:1) acyltransferase, ER membrane (r_2906), EC 2.3.1.158
   phosphatidylethanolamine (1-18:0, 2-18:1) + diglyceride (1-18:0, 2-16:1) <-> 1-acylglycerophosphoethanolamine (18:0) + triglyceride (1-18:0, 2-16:1, 3-18:1)  (erm)
   Genes: A0A1D8PCB0
   Evidence: PMID 22345606

196. PE (1-18:0, 2-16:1) diacylglycerol (1-18:1, 2-16:1) acyltransferase, ER membrane (r_2910), EC 2.3.1.158
   phosphatidylethanolamine (1-18:0, 2-16:1) + diglyceride (1-18:1, 2-16:1) <-> 1-acylglycerophosphoethanolamine (18:0) + triglyceride (1-18:1, 2-16:1, 3-16:1)  (erm)
   Genes: A0A1D8PCB0
   Evidence: PMID 22345606

197. PE (1-18:0, 2-18:1) diacylglycerol (1-18:1, 2-16:1) acyltransferase, ER membrane (r_2914), EC 2.3.1.158
   phosphatidylethanolamine (1-18:0, 2-18:1) + diglyceride (1-18:1, 2-16:1) <-> 1-acylglycerophosphoethanolamine (18:0) + triglyceride (1-18:1, 2-16:1, 3-18:1)  (erm)
   Genes: A0A1D8PCB0
   Evidence: PMID 22345606

198. PE (1-18:0, 2-16:1) diacylglycerol (1-16:0, 2-18:1) acyltransferase, ER membrane (r_2918), EC 2.3.1.158
   phosphatidylethanolamine (1-18:0, 2-16:1) + diglyceride (1-16:0, 2-18:1) <-> 1-acylglycerophosphoethanolamine (18:0) + triglyceride (1-16:0, 2-18:1, 3-16:1)  (erm)
   Genes: A0A1D8PCB0
   Evidence: PMID 22345606

199. PE (1-18:0, 2-18:1) diacylglycerol (1-16:0, 2-18:1) acyltransferase, ER membrane (r_2922), EC 2.3.1.158
   phosphatidylethanolamine (1-18:0, 2-18:1) + diglyceride (1-16:0, 2-18:1) <-> 1-acylglycerophosphoethanolamine (18:0) + triglyceride (1-16:0, 2-18:1, 3-18:1)  (erm)
   Genes: A0A1D8PCB0
   Evidence: PMID 22345606

200. PE (1-18:0, 2-16:1) diacylglycerol (1-16:1, 2-18:1) acyltransferase, ER membrane (r_2926), EC 2.3.1.158
   phosphatidylethanolamine (1-18:0, 2-16:1) + diglyceride (1-16:1, 2-18:1) <-> 1-acylglycerophosphoethanolamine (18:0) + triglyceride (1-16:1, 2-18:1, 3-16:1)  (erm)
   Genes: A0A1D8PCB0
   Evidence: PMID 22345606

201. PE (1-18:0, 2-18:1) diacylglycerol (1-16:1, 2-18:1) acyltransferase, ER membrane (r_2930), EC 2.3.1.158
   phosphatidylethanolamine (1-18:0, 2-18:1) + diglyceride (1-16:1, 2-18:1) <-> 1-acylglycerophosphoethanolamine (18:0) + triglyceride (1-16:1, 2-18:1, 3-18:1)  (erm)
   Genes: A0A1D8PCB0
   Evidence: PMID 22345606

202. PE (1-18:0, 2-16:1) diacylglycerol (1-18:0, 2-18:1) acyltransferase, ER membrane (r_2934), EC 2.3.1.158
   phosphatidylethanolamine (1-18:0, 2-16:1) + diglyceride (1-18:0, 2-18:1) <-> 1-acylglycerophosphoethanolamine (18:0) + triglyceride (1-18:0, 2-18:1, 3-16:1)  (erm)
   Genes: A0A1D8PCB0
   Evidence: PMID 22345606

203. PE (1-18:0, 2-18:1) diacylglycerol (1-18:0, 2-18:1) acyltransferase, ER membrane (r_2938), EC 2.3.1.158
   phosphatidylethanolamine (1-18:0, 2-18:1) + diglyceride (1-18:0, 2-18:1) <-> 1-acylglycerophosphoethanolamine (18:0) + triglyceride (1-18:0, 2-18:1, 3-18:1)  (erm)
   Genes: A0A1D8PCB0
   Evidence: PMID 22345606

204. PE (1-18:0, 2-16:1) diacylglycerol (1-18:1, 2-18:1) acyltransferase, ER membrane (r_2942), EC 2.3.1.158
   phosphatidylethanolamine (1-18:0, 2-16:1) + diglyceride (1-18:1, 2-18:1) <-> 1-acylglycerophosphoethanolamine (18:0) + triglyceride (1-18:1, 2-18:1, 3-16:1)  (erm)
   Genes: A0A1D8PCB0
   Evidence: PMID 22345606

205. PE (1-18:0, 2-18:1) diacylglycerol (1-18:1, 2-18:1) acyltransferase, ER membrane (r_2946), EC 2.3.1.158
   phosphatidylethanolamine (1-18:0, 2-18:1) + diglyceride (1-18:1, 2-18:1) <-> 1-acylglycerophosphoethanolamine (18:0) + triglyceride (1-18:1, 2-18:1, 3-18:1)  (erm)
   Genes: A0A1D8PCB0
   Evidence: PMID 22345606

206. PE (1-16:0, 2-18:1) diacylglycerol (1-18:1, 2-18:1) acyltransferase, ER membrane (r_2944), EC 2.3.1.158
   phosphatidylethanolamine (1-16:0, 2-18:1) + diglyceride (1-18:1, 2-18:1) <-> triglyceride (1-18:1, 2-18:1, 3-18:1) + 1-acylglycerophosphoethanolamine (16:0)  (erm)
   Genes: A0A1D8PCB0
   Evidence: PMID 22345606

207. PE (1-16:1, 2-18:1) diacylglycerol (1-18:1, 2-18:1) acyltransferase, ER membrane (r_2945), EC 2.3.1.158
   diglyceride (1-18:1, 2-18:1) + phosphatidylethanolamine (1-16:1, 2-18:1) <-> triglyceride (1-18:1, 2-18:1, 3-18:1) + 1-acylglycerophosphoethanolamine (16:1)  (erm)
   Genes: A0A1D8PCB0
   Evidence: PMID 22345606

208. PE (1-18:1, 2-18:1) diacylglycerol (1-18:1, 2-18:1) acyltransferase, ER membrane (r_2947), EC 2.3.1.158
   phosphatidylethanolamine (1-18:1, 2-18:1) + diglyceride (1-18:1, 2-18:1) <-> 1-acylglycerophosphoethanolamine (18:1) + triglyceride (1-18:1, 2-18:1, 3-18:1)  (erm)
   Genes: A0A1D8PCB0
   Evidence: PMID 22345606

209. PE (1-18:1, 2-16:1) diacylglycerol (1-16:0, 2-16:1) acyltransferase, ER membrane (r_2887), EC 2.3.1.158
   phosphatidylethanolamine (1-18:1, 2-16:1) + diglyceride (1-16:0, 2-16:1) <-> 1-acylglycerophosphoethanolamine (18:1) + triglyceride (1-16:0, 2-16:1, 3-16:1)  (erm)
   Genes: A0A1D8PCB0
   Evidence: PMID 22345606

210. PE (1-18:1, 2-18:1) diacylglycerol (1-16:0, 2-16:1) acyltransferase, ER membrane (r_2891), EC 2.3.1.158
   phosphatidylethanolamine (1-18:1, 2-18:1) + diglyceride (1-16:0, 2-16:1) <-> 1-acylglycerophosphoethanolamine (18:1) + triglyceride (1-16:0, 2-16:1, 3-18:1)  (erm)
   Genes: A0A1D8PCB0
   Evidence: PMID 22345606

211. PE (1-18:1, 2-16:1) diacylglycerol (1-16:1, 2-16:1) acyltransferase, ER membrane (r_2895), EC 2.3.1.158
   phosphatidylethanolamine (1-18:1, 2-16:1) + diglyceride (1-16:1, 2-16:1) <-> 1-acylglycerophosphoethanolamine (18:1) + triglyceride (1-16:1, 2-16:1, 3-16:1)  (erm)
   Genes: A0A1D8PCB0
   Evidence: PMID 22345606

212. PE (1-18:1, 2-18:1) diacylglycerol (1-16:1, 2-16:1) acyltransferase, ER membrane (r_2899), EC 2.3.1.158
   phosphatidylethanolamine (1-18:1, 2-18:1) + diglyceride (1-16:1, 2-16:1) <-> 1-acylglycerophosphoethanolamine (18:1) + triglyceride (1-16:1, 2-16:1, 3-18:1)  (erm)
   Genes: A0A1D8PCB0
   Evidence: PMID 22345606

213. PE (1-18:1, 2-16:1) diacylglycerol (1-18:0, 2-16:1) acyltransferase, ER membrane (r_2903), EC 2.3.1.158
   phosphatidylethanolamine (1-18:1, 2-16:1) + diglyceride (1-18:0, 2-16:1) <-> 1-acylglycerophosphoethanolamine (18:1) + triglyceride (1-18:0, 2-16:1, 3-16:1)  (erm)
   Genes: A0A1D8PCB0
   Evidence: PMID 22345606

214. PE (1-18:1, 2-18:1) diacylglycerol (1-18:0, 2-16:1) acyltransferase, ER membrane (r_2907), EC 2.3.1.158
   phosphatidylethanolamine (1-18:1, 2-18:1) + diglyceride (1-18:0, 2-16:1) <-> 1-acylglycerophosphoethanolamine (18:1) + triglyceride (1-18:0, 2-16:1, 3-18:1)  (erm)
   Genes: A0A1D8PCB0
   Evidence: PMID 22345606

215. PE (1-18:1, 2-16:1) diacylglycerol (1-18:1, 2-16:1) acyltransferase, ER membrane (r_2911), EC 2.3.1.158
   phosphatidylethanolamine (1-18:1, 2-16:1) + diglyceride (1-18:1, 2-16:1) <-> 1-acylglycerophosphoethanolamine (18:1) + triglyceride (1-18:1, 2-16:1, 3-16:1)  (erm)
   Genes: A0A1D8PCB0
   Evidence: PMID 22345606

216. PE (1-18:1, 2-18:1) diacylglycerol (1-18:1, 2-16:1) acyltransferase, ER membrane (r_2915), EC 2.3.1.158
   phosphatidylethanolamine (1-18:1, 2-18:1) + diglyceride (1-18:1, 2-16:1) <-> 1-acylglycerophosphoethanolamine (18:1) + triglyceride (1-18:1, 2-16:1, 3-18:1)  (erm)
   Genes: A0A1D8PCB0
   Evidence: PMID 22345606

217. PE (1-18:1, 2-16:1) diacylglycerol (1-16:0, 2-18:1) acyltransferase, ER membrane (r_2919), EC 2.3.1.158
   phosphatidylethanolamine (1-18:1, 2-16:1) + diglyceride (1-16:0, 2-18:1) <-> 1-acylglycerophosphoethanolamine (18:1) + triglyceride (1-16:0, 2-18:1, 3-16:1)  (erm)
   Genes: A0A1D8PCB0
   Evidence: PMID 22345606

218. PE (1-18:1, 2-18:1) diacylglycerol (1-16:0, 2-18:1) acyltransferase, ER membrane (r_2923), EC 2.3.1.158
   phosphatidylethanolamine (1-18:1, 2-18:1) + diglyceride (1-16:0, 2-18:1) <-> 1-acylglycerophosphoethanolamine (18:1) + triglyceride (1-16:0, 2-18:1, 3-18:1)  (erm)
   Genes: A0A1D8PCB0
   Evidence: PMID 22345606

219. PE (1-18:1, 2-16:1) diacylglycerol (1-16:1, 2-18:1) acyltransferase, ER membrane (r_2927), EC 2.3.1.158
   phosphatidylethanolamine (1-18:1, 2-16:1) + diglyceride (1-16:1, 2-18:1) <-> 1-acylglycerophosphoethanolamine (18:1) + triglyceride (1-16:1, 2-18:1, 3-16:1)  (erm)
   Genes: A0A1D8PCB0
   Evidence: PMID 22345606

220. PE (1-18:1, 2-18:1) diacylglycerol (1-16:1, 2-18:1) acyltransferase, ER membrane (r_2931), EC 2.3.1.158
   phosphatidylethanolamine (1-18:1, 2-18:1) + diglyceride (1-16:1, 2-18:1) <-> 1-acylglycerophosphoethanolamine (18:1) + triglyceride (1-16:1, 2-18:1, 3-18:1)  (erm)
   Genes: A0A1D8PCB0
   Evidence: PMID 22345606

221. PE (1-18:1, 2-16:1) diacylglycerol (1-18:0, 2-18:1) acyltransferase, ER membrane (r_2935), EC 2.3.1.158
   diglyceride (1-18:0, 2-18:1) + phosphatidylethanolamine (1-18:1, 2-16:1) <-> 1-acylglycerophosphoethanolamine (18:1) + triglyceride (1-18:0, 2-18:1, 3-16:1)  (erm)
   Genes: A0A1D8PCB0
   Evidence: PMID 22345606

222. PE (1-18:1, 2-18:1) diacylglycerol (1-18:0, 2-18:1) acyltransferase, ER membrane (r_2939), EC 2.3.1.158
   phosphatidylethanolamine (1-18:1, 2-18:1) + diglyceride (1-18:0, 2-18:1) <-> 1-acylglycerophosphoethanolamine (18:1) + triglyceride (1-18:0, 2-18:1, 3-18:1)  (erm)
   Genes: A0A1D8PCB0
   Evidence: PMID 22345606

223. PE (1-18:1, 2-16:1) diacylglycerol (1-18:1, 2-18:1) acyltransferase, ER membrane (r_2943), EC 2.3.1.158
   diglyceride (1-18:1, 2-18:1) + phosphatidylethanolamine (1-18:1, 2-16:1) <-> 1-acylglycerophosphoethanolamine (18:1) + triglyceride (1-18:1, 2-18:1, 3-16:1)  (erm)
   Genes: A0A1D8PCB0
   Evidence: PMID 22345606

224. PE (1-16:0, 2-16:1) diacylglycerol (1-18:1, 2-18:1) acyltransferase, ER membrane (r_2940), EC 2.3.1.158
   phosphatidylethanolamine (1-16:0, 2-16:1) + diglyceride (1-18:1, 2-18:1) <-> 1-acylglycerophosphoethanolamine (16:0) + triglyceride (1-18:1, 2-18:1, 3-16:1)  (erm)
   Genes: A0A1D8PCB0
   Evidence: PMID 22345606

225. PE (1-16:0, 2-18:1) diacylglycerol (1-16:0, 2-16:1) acyltransferase, ER membrane (r_2888), EC 2.3.1.158
   phosphatidylethanolamine (1-16:0, 2-18:1) + diglyceride (1-16:0, 2-16:1) <-> 1-acylglycerophosphoethanolamine (16:0) + triglyceride (1-16:0, 2-16:1, 3-18:1)  (erm)
   Genes: A0A1D8PCB0
   Evidence: PMID 22345606

226. PE (1-16:0, 2-16:1) diacylglycerol (1-16:1, 2-16:1) acyltransferase, ER membrane (r_2892), EC 2.3.1.158
   phosphatidylethanolamine (1-16:0, 2-16:1) + diglyceride (1-16:1, 2-16:1) <-> triglyceride (1-16:1, 2-16:1, 3-16:1) + 1-acylglycerophosphoethanolamine (16:0)  (erm)
   Genes: A0A1D8PCB0
   Evidence: PMID 22345606

227. PE (1-16:1, 2-16:1) diacylglycerol (1-16:1, 2-16:1) acyltransferase, ER membrane (r_2893), EC 2.3.1.158
   phosphatidylethanolamine (1-16:1, 2-16:1) + diglyceride (1-16:1, 2-16:1) <-> triglyceride (1-16:1, 2-16:1, 3-16:1) + 1-acylglycerophosphoethanolamine (16:1)  (erm)
   Genes: A0A1D8PCB0
   Evidence: PMID 22345606

228. PC (1-16:0, 2-16:1) diacylglycerol (1-16:1, 2-16:1) acyltransferase, ER membrane (r_2956), EC 2.3.1.158
   phosphatidylcholine (1-16:0, 2-16:1) + diglyceride (1-16:1, 2-16:1) <-> 1-acylglycerophosphocholine (16:0) + triglyceride (1-16:1, 2-16:1, 3-16:1)  (erm)
   Genes: A0A1D8PCB0
   Evidence: PMID 22345606

229. PC (1-16:0, 2-16:1) diacylglycerol (1-16:0, 2-16:1) acyltransferase, ER membrane (r_2948), EC 2.3.1.158
   phosphatidylcholine (1-16:0, 2-16:1) + diglyceride (1-16:0, 2-16:1) <-> 1-acylglycerophosphocholine (16:0) + triglyceride (1-16:0, 2-16:1, 3-16:1)  (erm)
   Genes: A0A1D8PCB0
   Evidence: PMID 22345606

230. PC (1-16:0, 2-18:1) diacylglycerol (1-16:0, 2-16:1) acyltransferase, ER membrane (r_2952), EC 2.3.1.158
   phosphatidylcholine (1-16:0, 2-18:1) + diglyceride (1-16:0, 2-16:1) <-> 1-acylglycerophosphocholine (16:0) + triglyceride (1-16:0, 2-16:1, 3-18:1)  (erm)
   Genes: A0A1D8PCB0
   Evidence: PMID 22345606

231. PC (1-16:0, 2-18:1) diacylglycerol (1-16:1, 2-16:1) acyltransferase, ER membrane (r_2960), EC 2.3.1.158
   phosphatidylcholine (1-16:0, 2-18:1) + diglyceride (1-16:1, 2-16:1) <-> 1-acylglycerophosphocholine (16:0) + triglyceride (1-16:1, 2-16:1, 3-18:1)  (erm)
   Genes: A0A1D8PCB0
   Evidence: PMID 22345606

232. PC (1-16:0, 2-16:1) diacylglycerol (1-18:0, 2-16:1) acyltransferase, ER membrane (r_2964), EC 2.3.1.158
   phosphatidylcholine (1-16:0, 2-16:1) + diglyceride (1-18:0, 2-16:1) <-> 1-acylglycerophosphocholine (16:0) + triglyceride (1-18:0, 2-16:1, 3-16:1)  (erm)
   Genes: A0A1D8PCB0
   Evidence: PMID 22345606

233. PC (1-16:0, 2-18:1) diacylglycerol (1-18:0, 2-16:1) acyltransferase, ER membrane (r_2968), EC 2.3.1.158
   phosphatidylcholine (1-16:0, 2-18:1) + diglyceride (1-18:0, 2-16:1) <-> 1-acylglycerophosphocholine (16:0) + triglyceride (1-18:0, 2-16:1, 3-18:1)  (erm)
   Genes: A0A1D8PCB0
   Evidence: PMID 22345606

234. PC (1-16:0, 2-16:1) diacylglycerol (1-18:1, 2-16:1) acyltransferase, ER membrane (r_2972), EC 2.3.1.158
   phosphatidylcholine (1-16:0, 2-16:1) + diglyceride (1-18:1, 2-16:1) <-> 1-acylglycerophosphocholine (16:0) + triglyceride (1-18:1, 2-16:1, 3-16:1)  (erm)
   Genes: A0A1D8PCB0
   Evidence: PMID 22345606

235. PC (1-16:0, 2-18:1) diacylglycerol (1-18:1, 2-16:1) acyltransferase, ER membrane (r_2976), EC 2.3.1.158
   phosphatidylcholine (1-16:0, 2-18:1) + diglyceride (1-18:1, 2-16:1) <-> 1-acylglycerophosphocholine (16:0) + triglyceride (1-18:1, 2-16:1, 3-18:1)  (erm)
   Genes: A0A1D8PCB0
   Evidence: PMID 22345606

236. PC (1-16:0, 2-16:1) diacylglycerol (1-16:0, 2-18:1) acyltransferase, ER membrane (r_2980), EC 2.3.1.158
   phosphatidylcholine (1-16:0, 2-16:1) + diglyceride (1-16:0, 2-18:1) <-> 1-acylglycerophosphocholine (16:0) + triglyceride (1-16:0, 2-18:1, 3-16:1)  (erm)
   Genes: A0A1D8PCB0
   Evidence: PMID 22345606

237. PC (1-16:0, 2-18:1) diacylglycerol (1-16:0, 2-18:1) acyltransferase, ER membrane (r_2984), EC 2.3.1.158
   phosphatidylcholine (1-16:0, 2-18:1) + diglyceride (1-16:0, 2-18:1) <-> 1-acylglycerophosphocholine (16:0) + triglyceride (1-16:0, 2-18:1, 3-18:1)  (erm)
   Genes: A0A1D8PCB0
   Evidence: PMID 22345606

238. PC (1-16:0, 2-16:1) diacylglycerol (1-16:1, 2-18:1) acyltransferase, ER membrane (r_2988), EC 2.3.1.158
   phosphatidylcholine (1-16:0, 2-16:1) + diglyceride (1-16:1, 2-18:1) <-> 1-acylglycerophosphocholine (16:0) + triglyceride (1-16:1, 2-18:1, 3-16:1)  (erm)
   Genes: A0A1D8PCB0
   Evidence: PMID 22345606

239. PC (1-16:0, 2-18:1) diacylglycerol (1-16:1, 2-18:1) acyltransferase, ER membrane (r_2992), EC 2.3.1.158
   phosphatidylcholine (1-16:0, 2-18:1) + diglyceride (1-16:1, 2-18:1) <-> 1-acylglycerophosphocholine (16:0) + triglyceride (1-16:1, 2-18:1, 3-18:1)  (erm)
   Genes: A0A1D8PCB0
   Evidence: PMID 22345606

240. PC (1-16:0, 2-16:1) diacylglycerol (1-18:0, 2-18:1) acyltransferase, ER membrane (r_2996), EC 2.3.1.158
   phosphatidylcholine (1-16:0, 2-16:1) + diglyceride (1-18:0, 2-18:1) <-> 1-acylglycerophosphocholine (16:0) + triglyceride (1-18:0, 2-18:1, 3-16:1)  (erm)
   Genes: A0A1D8PCB0
   Evidence: PMID 22345606

241. PC (1-16:0, 2-18:1) diacylglycerol (1-18:0, 2-18:1) acyltransferase, ER membrane (r_3000), EC 2.3.1.158
   phosphatidylcholine (1-16:0, 2-18:1) + diglyceride (1-18:0, 2-18:1) <-> 1-acylglycerophosphocholine (16:0) + triglyceride (1-18:0, 2-18:1, 3-18:1)  (erm)
   Genes: A0A1D8PCB0
   Evidence: PMID 22345606

242. PC (1-16:0, 2-16:1) diacylglycerol (1-18:1, 2-18:1) acyltransferase, ER membrane (r_3004), EC 2.3.1.158
   phosphatidylcholine (1-16:0, 2-16:1) + diglyceride (1-18:1, 2-18:1) <-> 1-acylglycerophosphocholine (16:0) + triglyceride (1-18:1, 2-18:1, 3-16:1)  (erm)
   Genes: A0A1D8PCB0
   Evidence: PMID 22345606

243. PC (1-16:0, 2-18:1) diacylglycerol (1-18:1, 2-18:1) acyltransferase, ER membrane (r_3008), EC 2.3.1.158
   phosphatidylcholine (1-16:0, 2-18:1) + diglyceride (1-18:1, 2-18:1) <-> 1-acylglycerophosphocholine (16:0) + triglyceride (1-18:1, 2-18:1, 3-18:1)  (erm)
   Genes: A0A1D8PCB0
   Evidence: PMID 22345606

244. PC (1-16:1, 2-18:1) diacylglycerol (1-18:1, 2-18:1) acyltransferase, ER membrane (r_3009), EC 2.3.1.158
   diglyceride (1-18:1, 2-18:1) + phosphatidylcholine (1-16:1, 2-18:1) <-> 1-acylglycerophosphocholine (16:1) + triglyceride (1-18:1, 2-18:1, 3-18:1)  (erm)
   Genes: A0A1D8PCB0
   Evidence: PMID 22345606

245. PC (1-16:1, 2-16:1) diacylglycerol (1-16:0, 2-16:1) acyltransferase, ER membrane (r_2949), EC 2.3.1.158
   phosphatidylcholine (1-16:1, 2-16:1) + diglyceride (1-16:0, 2-16:1) <-> 1-acylglycerophosphocholine (16:1) + triglyceride (1-16:0, 2-16:1, 3-16:1)  (erm)
   Genes: A0A1D8PCB0
   Evidence: PMID 22345606

246. PC (1-16:1, 2-18:1) diacylglycerol (1-16:0, 2-16:1) acyltransferase, ER membrane (r_2953), EC 2.3.1.158
   diglyceride (1-16:0, 2-16:1) + phosphatidylcholine (1-16:1, 2-18:1) <-> 1-acylglycerophosphocholine (16:1) + triglyceride (1-16:0, 2-16:1, 3-18:1)  (erm)
   Genes: A0A1D8PCB0
   Evidence: PMID 22345606

247. PC (1-16:1, 2-16:1) diacylglycerol (1-16:1, 2-16:1) acyltransferase, ER membrane (r_2957), EC 2.3.1.158
   phosphatidylcholine (1-16:1, 2-16:1) + diglyceride (1-16:1, 2-16:1) <-> 1-acylglycerophosphocholine (16:1) + triglyceride (1-16:1, 2-16:1, 3-16:1)  (erm)
   Genes: A0A1D8PCB0
   Evidence: PMID 22345606

248. PC (1-16:1, 2-18:1) diacylglycerol (1-16:1, 2-16:1) acyltransferase, ER membrane (r_2961), EC 2.3.1.158
   diglyceride (1-16:1, 2-16:1) + phosphatidylcholine (1-16:1, 2-18:1) <-> 1-acylglycerophosphocholine (16:1) + triglyceride (1-16:1, 2-16:1, 3-18:1)  (erm)
   Genes: A0A1D8PCB0
   Evidence: PMID 22345606

249. PC (1-16:1, 2-16:1) diacylglycerol (1-18:0, 2-16:1) acyltransferase, ER membrane (r_2965), EC 2.3.1.158
   phosphatidylcholine (1-16:1, 2-16:1) + diglyceride (1-18:0, 2-16:1) <-> 1-acylglycerophosphocholine (16:1) + triglyceride (1-18:0, 2-16:1, 3-16:1)  (erm)
   Genes: A0A1D8PCB0
   Evidence: PMID 22345606

250. PC (1-16:1, 2-18:1) diacylglycerol (1-18:0, 2-16:1) acyltransferase, ER membrane (r_2969), EC 2.3.1.158
   phosphatidylcholine (1-16:1, 2-18:1) + diglyceride (1-18:0, 2-16:1) <-> 1-acylglycerophosphocholine (16:1) + triglyceride (1-18:0, 2-16:1, 3-18:1)  (erm)
   Genes: A0A1D8PCB0
   Evidence: PMID 22345606

251. PC (1-16:1, 2-16:1) diacylglycerol (1-18:1, 2-16:1) acyltransferase, ER membrane (r_2973), EC 2.3.1.158
   phosphatidylcholine (1-16:1, 2-16:1) + diglyceride (1-18:1, 2-16:1) <-> 1-acylglycerophosphocholine (16:1) + triglyceride (1-18:1, 2-16:1, 3-16:1)  (erm)
   Genes: A0A1D8PCB0
   Evidence: PMID 22345606

252. PC (1-16:1, 2-18:1) diacylglycerol (1-18:1, 2-16:1) acyltransferase, ER membrane (r_2977), EC 2.3.1.158
   phosphatidylcholine (1-16:1, 2-18:1) + diglyceride (1-18:1, 2-16:1) <-> 1-acylglycerophosphocholine (16:1) + triglyceride (1-18:1, 2-16:1, 3-18:1)  (erm)
   Genes: A0A1D8PCB0
   Evidence: PMID 22345606

253. PC (1-16:1, 2-16:1) diacylglycerol (1-16:0, 2-18:1) acyltransferase, ER membrane (r_2981), EC 2.3.1.158
   phosphatidylcholine (1-16:1, 2-16:1) + diglyceride (1-16:0, 2-18:1) <-> 1-acylglycerophosphocholine (16:1) + triglyceride (1-16:0, 2-18:1, 3-16:1)  (erm)
   Genes: A0A1D8PCB0
   Evidence: PMID 22345606

254. PC (1-16:1, 2-18:1) diacylglycerol (1-16:0, 2-18:1) acyltransferase, ER membrane (r_2985), EC 2.3.1.158
   phosphatidylcholine (1-16:1, 2-18:1) + diglyceride (1-16:0, 2-18:1) <-> 1-acylglycerophosphocholine (16:1) + triglyceride (1-16:0, 2-18:1, 3-18:1)  (erm)
   Genes: A0A1D8PCB0
   Evidence: PMID 22345606

255. PC (1-16:1, 2-16:1) diacylglycerol (1-16:1, 2-18:1) acyltransferase, ER membrane (r_2989), EC 2.3.1.158
   phosphatidylcholine (1-16:1, 2-16:1) + diglyceride (1-16:1, 2-18:1) <-> 1-acylglycerophosphocholine (16:1) + triglyceride (1-16:1, 2-18:1, 3-16:1)  (erm)
   Genes: A0A1D8PCB0
   Evidence: PMID 22345606

256. PC (1-16:1, 2-18:1) diacylglycerol (1-16:1, 2-18:1) acyltransferase, ER membrane (r_2993), EC 2.3.1.158
   phosphatidylcholine (1-16:1, 2-18:1) + diglyceride (1-16:1, 2-18:1) <-> 1-acylglycerophosphocholine (16:1) + triglyceride (1-16:1, 2-18:1, 3-18:1)  (erm)
   Genes: A0A1D8PCB0
   Evidence: PMID 22345606

257. PC (1-16:1, 2-16:1) diacylglycerol (1-18:0, 2-18:1) acyltransferase, ER membrane (r_2997), EC 2.3.1.158
   diglyceride (1-18:0, 2-18:1) + phosphatidylcholine (1-16:1, 2-16:1) <-> 1-acylglycerophosphocholine (16:1) + triglyceride (1-18:0, 2-18:1, 3-16:1)  (erm)
   Genes: A0A1D8PCB0
   Evidence: PMID 22345606

258. PC (1-16:1, 2-18:1) diacylglycerol (1-18:0, 2-18:1) acyltransferase, ER membrane (r_3001), EC 2.3.1.158
   diglyceride (1-18:0, 2-18:1) + phosphatidylcholine (1-16:1, 2-18:1) <-> 1-acylglycerophosphocholine (16:1) + triglyceride (1-18:0, 2-18:1, 3-18:1)  (erm)
   Genes: A0A1D8PCB0
   Evidence: PMID 22345606

259. PC (1-16:1, 2-16:1) diacylglycerol (1-18:1, 2-18:1) acyltransferase, ER membrane (r_3005), EC 2.3.1.158
   diglyceride (1-18:1, 2-18:1) + phosphatidylcholine (1-16:1, 2-16:1) <-> 1-acylglycerophosphocholine (16:1) + triglyceride (1-18:1, 2-18:1, 3-16:1)  (erm)
   Genes: A0A1D8PCB0
   Evidence: PMID 22345606

260. PE (1-16:1, 2-16:1) diacylglycerol (1-18:1, 2-18:1) acyltransferase, ER membrane (r_2941), EC 2.3.1.158
   phosphatidylethanolamine (1-16:1, 2-16:1) + diglyceride (1-18:1, 2-18:1) <-> triglyceride (1-18:1, 2-18:1, 3-16:1) + 1-acylglycerophosphoethanolamine (16:1)  (erm)
   Genes: A0A1D8PCB0
   Evidence: PMID 22345606

261. PC (1-18:0, 2-16:1) diacylglycerol (1-18:1, 2-18:1) acyltransferase, ER membrane (r_3006), EC 2.3.1.158
   diglyceride (1-18:1, 2-18:1) + phosphatidylcholine (1-18:0, 2-16:1) <-> 1-acylglycerophosphocholine (18:0) + triglyceride (1-18:1, 2-18:1, 3-16:1)  (erm)
   Genes: A0A1D8PCB0
   Evidence: PMID 22345606

262. PC (1-18:0, 2-16:1) diacylglycerol (1-16:0, 2-16:1) acyltransferase, ER membrane (r_2950), EC 2.3.1.158
   diglyceride (1-16:0, 2-16:1) + phosphatidylcholine (1-18:0, 2-16:1) <-> 1-acylglycerophosphocholine (18:0) + triglyceride (1-16:0, 2-16:1, 3-16:1)  (erm)
   Genes: A0A1D8PCB0
   Evidence: PMID 22345606

263. PC (1-18:0, 2-18:1) diacylglycerol (1-16:0, 2-16:1) acyltransferase, ER membrane (r_2954), EC 2.3.1.158
   phosphatidylcholine (1-18:0, 2-18:1) + diglyceride (1-16:0, 2-16:1) <-> 1-acylglycerophosphocholine (18:0) + triglyceride (1-16:0, 2-16:1, 3-18:1)  (erm)
   Genes: A0A1D8PCB0
   Evidence: PMID 22345606

264. PC (1-18:0, 2-16:1) diacylglycerol (1-16:1, 2-16:1) acyltransferase, ER membrane (r_2958), EC 2.3.1.158
   diglyceride (1-16:1, 2-16:1) + phosphatidylcholine (1-18:0, 2-16:1) <-> 1-acylglycerophosphocholine (18:0) + triglyceride (1-16:1, 2-16:1, 3-16:1)  (erm)
   Genes: A0A1D8PCB0
   Evidence: PMID 22345606

265. PC (1-18:0, 2-18:1) diacylglycerol (1-16:1, 2-16:1) acyltransferase, ER membrane (r_2962), EC 2.3.1.158
   phosphatidylcholine (1-18:0, 2-18:1) + diglyceride (1-16:1, 2-16:1) <-> 1-acylglycerophosphocholine (18:0) + triglyceride (1-16:1, 2-16:1, 3-18:1)  (erm)
   Genes: A0A1D8PCB0
   Evidence: PMID 22345606

266. PC (1-18:0, 2-16:1) diacylglycerol (1-18:0, 2-16:1) acyltransferase, ER membrane (r_2966), EC 2.3.1.158
   phosphatidylcholine (1-18:0, 2-16:1) + diglyceride (1-18:0, 2-16:1) <-> 1-acylglycerophosphocholine (18:0) + triglyceride (1-18:0, 2-16:1, 3-16:1)  (erm)
   Genes: A0A1D8PCB0
   Evidence: PMID 22345606

267. PC (1-18:0, 2-18:1) diacylglycerol (1-18:0, 2-16:1) acyltransferase, ER membrane (r_2970), EC 2.3.1.158
   phosphatidylcholine (1-18:0, 2-18:1) + diglyceride (1-18:0, 2-16:1) <-> 1-acylglycerophosphocholine (18:0) + triglyceride (1-18:0, 2-16:1, 3-18:1)  (erm)
   Genes: A0A1D8PCB0
   Evidence: PMID 22345606

268. PC (1-18:0, 2-16:1) diacylglycerol (1-18:1, 2-16:1) acyltransferase, ER membrane (r_2974), EC 2.3.1.158
   phosphatidylcholine (1-18:0, 2-16:1) + diglyceride (1-18:1, 2-16:1) <-> 1-acylglycerophosphocholine (18:0) + triglyceride (1-18:1, 2-16:1, 3-16:1)  (erm)
   Genes: A0A1D8PCB0
   Evidence: PMID 22345606

269. PC (1-18:0, 2-18:1) diacylglycerol (1-18:1, 2-16:1) acyltransferase, ER membrane (r_2978), EC 2.3.1.158
   phosphatidylcholine (1-18:0, 2-18:1) + diglyceride (1-18:1, 2-16:1) <-> 1-acylglycerophosphocholine (18:0) + triglyceride (1-18:1, 2-16:1, 3-18:1)  (erm)
   Genes: A0A1D8PCB0
   Evidence: PMID 22345606

270. PC (1-18:0, 2-16:1) diacylglycerol (1-16:0, 2-18:1) acyltransferase, ER membrane (r_2982), EC 2.3.1.158
   phosphatidylcholine (1-18:0, 2-16:1) + diglyceride (1-16:0, 2-18:1) <-> 1-acylglycerophosphocholine (18:0) + triglyceride (1-16:0, 2-18:1, 3-16:1)  (erm)
   Genes: A0A1D8PCB0
   Evidence: PMID 22345606

271. PC (1-18:0, 2-18:1) diacylglycerol (1-16:0, 2-18:1) acyltransferase, ER membrane (r_2986), EC 2.3.1.158
   phosphatidylcholine (1-18:0, 2-18:1) + diglyceride (1-16:0, 2-18:1) <-> 1-acylglycerophosphocholine (18:0) + triglyceride (1-16:0, 2-18:1, 3-18:1)  (erm)
   Genes: A0A1D8PCB0
   Evidence: PMID 22345606

272. PC (1-18:0, 2-16:1) diacylglycerol (1-16:1, 2-18:1) acyltransferase, ER membrane (r_2990), EC 2.3.1.158
   phosphatidylcholine (1-18:0, 2-16:1) + diglyceride (1-16:1, 2-18:1) <-> 1-acylglycerophosphocholine (18:0) + triglyceride (1-16:1, 2-18:1, 3-16:1)  (erm)
   Genes: A0A1D8PCB0
   Evidence: PMID 22345606

273. PC (1-18:0, 2-18:1) diacylglycerol (1-16:1, 2-18:1) acyltransferase, ER membrane (r_2994), EC 2.3.1.158
   phosphatidylcholine (1-18:0, 2-18:1) + diglyceride (1-16:1, 2-18:1) <-> 1-acylglycerophosphocholine (18:0) + triglyceride (1-16:1, 2-18:1, 3-18:1)  (erm)
   Genes: A0A1D8PCB0
   Evidence: PMID 22345606

274. PC (1-18:0, 2-16:1) diacylglycerol (1-18:0, 2-18:1) acyltransferase, ER membrane (r_2998), EC 2.3.1.158
   diglyceride (1-18:0, 2-18:1) + phosphatidylcholine (1-18:0, 2-16:1) <-> 1-acylglycerophosphocholine (18:0) + triglyceride (1-18:0, 2-18:1, 3-16:1)  (erm)
   Genes: A0A1D8PCB0
   Evidence: PMID 22345606

275. PC (1-18:0, 2-18:1) diacylglycerol (1-18:0, 2-18:1) acyltransferase, ER membrane (r_3002), EC 2.3.1.158
   phosphatidylcholine (1-18:0, 2-18:1) + diglyceride (1-18:0, 2-18:1) <-> 1-acylglycerophosphocholine (18:0) + triglyceride (1-18:0, 2-18:1, 3-18:1)  (erm)
   Genes: A0A1D8PCB0
   Evidence: PMID 22345606

276. PC (1-18:0, 2-18:1) diacylglycerol (1-18:1, 2-18:1) acyltransferase, ER membrane (r_3010), EC 2.3.1.158
   diglyceride (1-18:1, 2-18:1) + phosphatidylcholine (1-18:0, 2-18:1) <-> 1-acylglycerophosphocholine (18:0) + triglyceride (1-18:1, 2-18:1, 3-18:1)  (erm)
   Genes: A0A1D8PCB0
   Evidence: PMID 22345606

277. PC (1-18:1, 2-18:1) diacylglycerol (1-18:1, 2-18:1) acyltransferase, ER membrane (r_3011), EC 2.3.1.158
   diglyceride (1-18:1, 2-18:1) + phosphatidylcholine (1-18:1, 2-18:1) <-> 1-acylglycerophosphocholine (18:1) + triglyceride (1-18:1, 2-18:1, 3-18:1)  (erm)
   Genes: A0A1D8PCB0
   Evidence: PMID 22345606

278. PC (1-18:1, 2-16:1) diacylglycerol (1-16:0, 2-16:1) acyltransferase, ER membrane (r_2951), EC 2.3.1.158
   diglyceride (1-16:0, 2-16:1) + phosphatidylcholine (1-18:1, 2-16:1) <-> 1-acylglycerophosphocholine (18:1) + triglyceride (1-16:0, 2-16:1, 3-16:1)  (erm)
   Genes: A0A1D8PCB0
   Evidence: PMID 22345606